Pathway: Starch and sucrose metabolism - Mycoplasmoides pneumoniae M129
KEGG pathway mpn00500
Organism: Mycoplasmoides pneumoniae M129 (Prokaryotes > Bacteria > Mycoplasmatota > Mycoplasmoides)
Derived from the reference map by orthology, which does not show that the pathway is active here.
Class: Metabolism > Carbohydrate metabolism

## Reactions
* D-Glucose 1-phosphate => UDP-glucose. UTP + D-Glucose 1-phosphate <=> Diphosphate + UDP-glucose (R00289, EC 2.7.7.9). Catalysed by UTP--glucose-1-phosphate uridylyltransferase: gtaB (MPN_667).
* D-Glucose 6-phosphate <=> D-Fructose 6-phosphate (R00771, EC 5.3.1.9). Catalysed by glucose-6-phosphate isomerase: pgiB (MPN_250).
